One subsystem of Model Exported from COBRA Toolbox (hongzhonglu/yeast_GEM_multi_omics_analysis), a genome-scale metabolic model of Saccharomyces cerevisiae S288C: 8 reactions and 10 genes.

1. 2-aminoadipate transaminase
   2-oxoadipic acid + L-glutamate ⇌ 2-oxoglutarate + L-2-aminoadipate  (cytoplasm)
   Genes: YER152C or ARO8 or BNA3

2. L-aminoadipate-semialdehyde dehydrogenase (NADPH)
   ATP + H+ + L-2-aminoadipate + NADPH → AMP + diphosphate + L-allysine + NADP(+)  (cytoplasm)
   Genes: LYS2 and LYS5

3. saccharopine dehydrogenase (NADP, L-glutamate forming)
   H+ + L-allysine + L-glutamate + NADPH → H2O + L-saccharopine + NADP(+)  (cytoplasm)
   Genes: LYS9

4. saccharopine dehydrogenase (NAD, L-lysine forming)
   H2O + L-saccharopine + NAD → 2-oxoglutarate + H+ + L-lysine + NADH  (cytoplasm)
   Genes: LYS1

5. 2-methylcitrate dehydratase
   homocitrate ⇌ but-1-ene-1,2,4-tricarboxylic acid + H2O  (cytoplasm)
   Genes: LYS4
   Note: MetaNetX ID curated (PR #220)

6. homoacontinate hydratase
   but-1-ene-1,2,4-tricarboxylic acid + H2O ⇌ homoisocitrate  (cytoplasm)
   Genes: ACO2 or LYS4

7. homoisocitrate dehydrogenase
   homoisocitrate + NAD → 2-oxoadipic acid + CO2 + NADH  (cytoplasm)
   Genes: LYS12
   Note: model.S(606,430) curated (PR #222)

8. citrate hydroxymutase
   citrate ⇌ isocitrate  (cytoplasm)
   Genes: ACO2
   Note: added after new annotation (PR #142)

Genes: YER152C, ARO8, BNA3, LYS4, ACO2, LYS12, LYS2, LYS5, LYS1, LYS9

Subsystem: Lysine metabolism